AGORA2 Bacillus cereus VD107: Vitamin A metabolism
Organism: Bacillus cereus VD107
4 reactions and 11 genes.

1. Retinol Dehydrogenase (All-Trans), EC 1.1.1.1, 1.1.1.105
   NAD+ + All-trans-Retinol <=> H+ + NADH + All-trans-Retinal  (cytosol)
   Genes: WP_002172171.1 or WP_002171747.1 or IIM_RS16240 or WP_002172079.1 or IIM_RS08850 or WP_002170680.1 or IIM_RS06915 or WP_002172789.1

2. Retinol Isomerase (11-Cis), EC 5.2.1.7
   All-trans-Retinol <=> 11-cis-retinol  (cytosol)
   Genes: WP_002174167.1

3. Long-Chain-Alcohol O-Fatty-Acyltransferase, EC 2.3.1.75, 2.3.1.76, 2.3.1.135
   Palmitoyl-CoA (n-C16:0CoA) + 11-cis-retinol <=> 11-Cis-Retinyl-Palmitate + CoA  (cytosol)
   Genes: WP_000067215.1 or IIM_RS21080

4. Acyl-CoA:retinol O-acyltransferase
   Acyl coenzyme A + All-trans-Retinol <=> Retinyl Ester + CoA + H+  (cytosol)
   Genes: IIM_RS21080 or WP_000067215.1

Genes: WP_000067215.1, IIM_RS21080, WP_002172171.1, WP_002171747.1, IIM_RS16240, WP_002172079.1, IIM_RS08850, WP_002170680.1, IIM_RS06915, WP_002172789.1, WP_002174167.1